Citric Acid Cycle in Bacillus megaterium NBRC 15308 ATCC 14581
Subsystem of EMBL GEMs Bacillus megaterium NBRC 15308 ATCC 14581, a genome-scale metabolic model of Bacillus megaterium NBRC 15308 ATCC 14581. It holds 12 reactions and 16 genes.
The model file names no subsystems; reactions are grouped by the subsystem or pathway that their identifiers have in BiGG, VMH, KEGG or MetaCyc, so a group may be only a fragment of its pathway.

1. Oxoglutarate dehydrogenase (dihydrolipoamide S-succinyltransferase) (AKGDb), EC 2.3.1.61
   CoA + S Succinyldihydrolipoamide => Succinyl-CoA + Dihydrolipoamide  (cytosol)

2. Succinyl-CoA synthetase (ADP-forming) (SUCOAS), EC 6.2.1.5
   ATP + CoA + Succinate <=> ADP + Phosphate + Succinyl-CoA  (cytosol)
   Genes: sucC and sucD

3. Fumarase (FUM), EC 4.2.1.2
   Fumarate + H2O <=> L-Malate  (cytosol)
   Genes: fumC

4. Malate dehydrogenase (MDH), EC 1.1.1.37
   L-Malate + NAD+ <=> H+ + NADH + Oxaloacetate  (cytosol)
   Genes: mdh

5. Citrate synthase (CS), EC 2.3.3.3
   Acetyl-CoA + H2O + Oxaloacetate => Citrate + CoA + H+  (cytosol)
   Genes: citZ or EQG57_RS16260

6. ATP-Citrate lyase (ACITL), EC 4.1.3.6
   ATP + Citrate + CoA => Acetyl-CoA + ADP + Oxaloacetate + Phosphate  (cytosol)

7. Aconitase (ACONT), EC 4.2.1.3
   Citrate <=> Isocitrate  (cytosol)
   Genes: acnA

8. Isocitrate dehydrogenase (NADP) (ICDHyr), EC 1.1.1.42
   Isocitrate + NADP+ <=> 2-Oxoglutarate + CO2 + NADPH  (cytosol)
   Genes: WP_013059444.1

9. 2-Oxogluterate dehydrogenase (AKGDH), EC 2.3.1.61
   2-Oxoglutarate + CoA + NAD+ => CO2 + NADH + Succinyl-CoA  (cytosol)
   Genes: lpdA and odhB and sucA

10. 2 oxoglutarate decarboxylase (OXGDC), EC 4.1.1.71
   2-Oxoglutarate + H+ => CO2 + Succinic semialdehyde  (cytosol)
   Genes: menD

11. Malate dehydrogenase (ubiquinone 8 as acceptor) (MDH2)
   L-Malate + Ubiquinone-8 => Oxaloacetate + Ubiquinol-8  (cytosol)
   Genes: EQG57_RS14505

12. Succinate dehydrogenase (SUCD1), EC 1.3.5.1
   FADH2 + Fumarate => FAD + Succinate  (cytosol)
   Genes: sdhB and EQG57_RS24710 and sdhA